AGORA2 Escherichia coli O91: Fructose and mannose metabolism
Organism: Escherichia coli O91
18 reactions and 16 genes.

1. D-Fructose 1-Phosphate D-Glyceraldehyde-3-Phosphate-Lyase, EC 4.1.2.13
   D-Fructose 1-phosphate <-> Dihydroxyacetone phosphate + D-Glyceraldehyde  (cytosol)
   Genes: I120_RS0103765

2. L-fuculose 1-phosphate aldolase, EC 4.1.2.17
   L-Fuculose 1-phosphate <-> Dihydroxyacetone phosphate + (S)-lactaldehyde  (cytosol)
   Genes: I120_RS0103065

3. Rhamnulose-1-phosphate aldolase, EC 4.1.2.19
   L-Rhamnulose 1-phosphate <-> Dihydroxyacetone phosphate + (S)-lactaldehyde  (cytosol)
   Genes: I120_RS0118915

4. L-fucose isomerase, EC 5.3.1.25
   L-fucose <-> L-fuculose  (cytosol)
   Genes: I120_RS0103075

5. L-fuculokinase, EC 2.7.1.51
   ATP + L-fuculose -> ADP + L-Fuculose 1-phosphate + proton  (cytosol)
   Genes: I120_RS0103080

6. Hexokinase (D-Mannose:ATP), EC 2.7.1.1, 2.7.1.7
   ATP + D-Mannose -> ADP + proton + D-Mannose 6-phosphate  (cytosol)

7. Mannose-6-Phosphate Isomerase, EC 5.3.1.8
   D-Mannose 6-phosphate <-> D-Fructose 6-phosphate  (cytosol)
   Genes: I120_RS0118460 or I120_RS0104540

8. mannitol-1-phosphate 5-dehydrogenase, EC 1.1.1.17
   D-Mannitol 1-phosphate + Nicotinamide adenine dinucleotide <-> D-Fructose 6-phosphate + proton + Nicotinamide adenine dinucleotide - reduced  (cytosol)
   Genes: I120_RS0113910

9. sorbitol-6-phosphate dehydrogenase, EC 1.1.1.140
   Nicotinamide adenine dinucleotide + D-Sorbitol 6-phosphate <-> D-Fructose 6-phosphate + proton + Nicotinamide adenine dinucleotide - reduced  (cytosol)
   Genes: I120_RS0120030

10. Phosphomannomutase, EC 5.4.2.8
   D-Mannose 1-phosphate <-> D-Mannose 6-phosphate  (cytosol)
   Genes: I120_RS0118455

11. Mannose-1-Phosphate Guanylyltransferase (GDP), EC 2.7.7.22
   GDP + proton + D-Mannose 1-phosphate -> GDP-alpha-D-mannose(2-) + hydrogenphosphate  (cytosol)
   Genes: I120_RS0118460

12. GDP-D-Mannose Dehydratase, EC 4.2.1.47
   GDP-alpha-D-mannose(2-) -> GDP-4-dehydro-6-deoxy-alpha-D-mannose(2-) + Water  (cytosol)
   Genes: I120_RS0118480

13. GDP-L-Fucose Synthase, EC 1.1.1.271
   GDP-4-dehydro-6-deoxy-alpha-D-mannose(2-) + proton + Nicotinamide adenine dinucleotide phosphate - reduced -> GDP-L-fucose(2-) + Nicotinamide adenine dinucleotide phosphate  (cytosol)
   Genes: I120_RS0118475

14. Alpha-galactosidase (EC 3.2.1.22)
   Water + mannotriose (beta-1,4) <-> D-Galactose + Melibiose  (cytosol)
   Genes: I120_RS0111765

15. L-rhamnose isomerase, EC 5.3.1.14
   L-Rhamnose <-> L-Rhamnulose  (cytosol)
   Genes: I120_RS0118920

16. rhamnulokinase, EC 2.7.1.5
   ATP + L-Rhamnulose -> ADP + proton + L-Rhamnulose 1-phosphate  (cytosol)
   Genes: I120_RS0118925

17. xylose isomerase, EC 5.3.1.5
   D-glucose <-> D-Fructose  (cytosol)
   Genes: I120_RS0119275

18. Hexokinase (D-Fructose:ATP), EC 2.7.1.1, 2.7.1.4
   ATP + D-Fructose -> ADP + D-Fructose 6-phosphate + proton  (cytosol)